ArabidopsisCoreModel (emilpaulitz/PCM): nucleotide metabolism
Organism: an organism or community that the file does not name
18 reactions and 16 genes.

reaction | equation | compartment | EC | gene rule | PMID
AMPK_c: adenylate kinase | ATP + Adenosine 5-phosphate => 2 ADP | cytosol | 2.7.4.3 | ADK or ADK2 or ADK1 | -
GMPK_c: guanylate kinase | ATP + H+ + Guanosine 5-phosphate => ADP + Guanosine diphosphate | cytosol | 2.7.4.8 | GK-1 or GK-2 | -
GDPR_c: Ribonucleoside-diphosphate reductase | Reduced thioredoxin + Guanosine diphosphate => H2O + Oxidized thioredoxin + 2-Deoxyguanosine 5-diphosphate | cytosol | 1.17.4.1 | RNR1 and (RNR2A or TSO2) | -
dGDPK_c: Nucleoside-diphosphate kinase | ATP + 2-Deoxyguanosine 5-diphosphate => ADP + 2-Deoxyguanosine 5-triphosphate | cytosol | 2.7.4.6 | NDK1 or NDPK2 | 18823588
GDPK_c: Nucleoside-diphosphate kinase | ATP + Guanosine diphosphate => ADP + H+ + Guanosine triphosphate | cytosol | 2.7.4.6 | NDK1 or NDPK2 | 18823588
NMPK_c: UMP/CMP kinase | ATP + H+ + Uridine 5-phosphate => ADP + Uridine diphosphate | cytosol | 2.7.4.14 | UMK3 | -
UDPR_c: Ribonucleoside-diphosphate reductase | Uridine diphosphate + Reduced thioredoxin => H2O + Oxidized thioredoxin + 2-Deoxyuridine 5-diphosphate | cytosol | 1.17.4.1 | RNR1 and (RNR2A or TSO2) | -
dUDPK_c: Nucleoside-diphosphate kinase | ATP + 2-Deoxyuridine 5-diphosphate => ADP + 2-Deoxyuridine 5-triphosphate | cytosol | 2.7.4.6 | NDK1 or NDPK2 | 18823588
dUTPP_c: Deoxyuridine-triphosphatase | H2O + 2-Deoxyuridine 5-triphosphate => 2 H+ + Diphosphate + 2-Deoxyuridine 5-monophosphate | cytosol | 3.6.1.23 | DUT | -
dTMPS_c: Thymidylate synthase | 5,10-Methylenetetrahydrofolate + 2-Deoxyuridine 5-monophosphate => Dihydrofolate + 2-Deoxythymidine 5-monophosphate | cytosol | 2.1.1.45 | THY-1 or At2g21550 | -
dTMPK_c: Thymidine monophosphate kinase | ATP + H+ + 2-Deoxythymidine 5-monophosphate => ADP + 2-Deoxythymidine 5-diphosphate | cytosol | 2.7.4.9 | ZEU1 | -
dTDPK_c: Nucleoside-diphosphate kinase | ATP + 2-Deoxythymidine 5-diphosphate => ADP + 2-Deoxythymidine 5-triphosphate | cytosol | 2.7.4.6 | NDK1 or NDPK2 | 18823588
UDPK_c: Nucleoside-diphosphate kinase | ATP + Uridine diphosphate => ADP + H+ + Uridine triphosphate | cytosol | 2.7.4.6 | NDK1 or NDPK2 | 18823588
CTPP_c: Nucleoside-triphosphatase | H2O + Cytidine triphosphate => Orthophosphate + Cytidine diphosphate | cytosol | 3.6.1.15 | APY1 | -
CDPR_c: Ribonucleoside-diphosphate reductase | Reduced thioredoxin + Cytidine diphosphate => H2O + Oxidized thioredoxin + 2-Deoxycytidine 5-diphosphate | cytosol | 1.17.4.1 | RNR1 and (RNR2A or TSO2) | -
dCDPK_c: Nucleoside-diphosphate kinase | ATP + 2-Deoxycytidine 5-diphosphate => ADP + 2-Deoxycytidine 5-triphosphate | cytosol | 2.7.4.6 | NDK1 or NDPK2 | 18823588
ADPR_c: Ribonucleoside-diphosphate reductase | ADP + H+ + Reduced thioredoxin => H2O + Oxidized thioredoxin + 2-Deoxyadenosine 5-diphosphate | cytosol | 1.17.4.1 | RNR1 and (RNR2A or TSO2) | -
dADPK_c: Nucleoside-diphosphate kinase | ATP + 2-Deoxyadenosine 5-diphosphate => ADP + 2-Deoxyadenosine 5-triphosphate | cytosol | 2.7.4.6 | NDK1 or NDPK2 | 18823588

Genes: ADK, ADK2, ADK1, GK-1, GK-2, UMK3, APY1, RNR1, RNR2A, TSO2, DUT, THY-1, At2g21550, ZEU1, NDK1, NDPK2